# De Novo Triacylglycerol Biosynthesis TG(18:0/20:0/22:2(13Z,16Z)) (SMP0018338, PW019213)

Organism: Homo sapiens
Category: Metabolic

## Summary
A triglyceride (TG, triacylglycerol, TAG, or triacylglyceride) is an ester derived from glycerol and three fatty acids. Triglycerides are the main constituents of body fat in humans and other animals, as well as vegetable fat. They are also present in the blood to enable the bidirectional transference of adipose fat and blood glucose from the liver, and are a major component of human skin oils. (Wikipedia) De novo biosynthesis of triglycerides is also known as the phosphatidic acid pathway, and it is mainly associated with the liver and adipose tissue. All membrane-localized enzymes are coloured dark green in the image. First, dihydroxyacetone phosphate (or glycerone phosphate) from glycolysis is used by the cytosolic enzyme glycerol-3-phosphate dehydrogenase [NAD(+)] to synthesize sn-glycerol 3-phosphate. Second, the mitochondrial outer membrane enzyme glycerol-3-phosphate acyltransferase esterifies an acyl-group to the sn-1 position of sn-glycerol 3-phosphate to form 1-acyl-sn-glycerol 3-phosphate (lysophosphatidic acid or LPA). The next three steps are localized to the endoplasmic reticulum membrane. The enzyme 1-acyl-sn-glycerol-3-phosphate acyltransferase converts LPA into phosphatidic acid (1,2-diacyl-sn-glycerol 3-phosphate) by esterifying an acyl-group to the sn-2 position of the glycerol backbone. Next, magnesium-dependent phosphatidate phosphatase catalyzes the conversion of phosphatidic acid into diacylglycerol. Last, the enzyme diacylglycerol O-acyltransferase synthesizes triacylglycerol from diacylglycerol and a fatty acyl-CoA.

## Proteins
Glycerol-3-phosphate acyltransferase 1, mitochondrial (GPAM, Q9HCL2); Glycerol-3-phosphate dehydrogenase [NAD(+)], cytoplasmic (GPD1, P21695); 1-acyl-sn-glycerol-3-phosphate acyltransferase alpha (AGPAT1, Q99943); Diacylglycerol O-acyltransferase 1 (DGAT1, O75907); Phosphatidate phosphatase LPIN1 (LPIN1, Q14693)

## Metabolites
Coenzyme A; DG(18:0/20:0/0:0); Dihydroxyacetone phosphate; Docosadienoyl-CoA; Eicosanoyl-CoA; Glycerol 3-phosphate; Hydrogen Ion; LPA(18:0/0:0); NAD; NADH; PA(18:0/20:0); Phosphate; Stearoyl-CoA; TG(18:0/20:0/22:2(13Z,16Z)); Water

## Steps
1. NADH + Dihydroxyacetone phosphate + Hydrogen Ion => NAD + Glycerol 3-phosphate; catalysed by Glycerol-3-phosphate dehydrogenase [NAD(+)], cytoplasmic (GPD1)
2. Stearoyl-CoA + Glycerol 3-phosphate => Coenzyme A + LPA(18:0/0:0); catalysed by Glycerol-3-phosphate acyltransferase 1, mitochondrial (GPAM)
3. Eicosanoyl-CoA + LPA(18:0/0:0) => Coenzyme A + PA(18:0/20:0); catalysed by 1-acyl-sn-glycerol-3-phosphate acyltransferase alpha (AGPAT1)
4. PA(18:0/20:0) + Water => DG(18:0/20:0/0:0) + Phosphate; catalysed by Phosphatidate phosphatase LPIN1 (LPIN1)
5. DG(18:0/20:0/0:0) + Docosadienoyl-CoA => Coenzyme A + TG(18:0/20:0/22:2(13Z,16Z)); catalysed by Diacylglycerol O-acyltransferase 1 (DGAT1)

## Linked pathways
Glycolysis via Dihydroxyacetone phosphate

## References
PMID 18238778, PMID 21873652, PMID 16214399, PMID 8944226, PMID 24549054, PMID 7772607, PMID 14702039, PMID 17974005